One subsystem of Escherichia coli str. K-12 substr. MG1655 merged with RP_model_1_1 (brsynth/rptools), a genome-scale metabolic model of Escherichia coli K-12: 5 reactions and 4 genes.
The model file names no subsystems; reactions are grouped by the subsystem or pathway that their identifiers have in BiGG, VMH, KEGG or MetaCyc, so a group may be only a fragment of its pathway.

- 5-amino-6-(5-phospho-D-ribitylamino)uracil + H2O => 5-amino-6-(D-ribitylamino)uracil + phosphate in the cytoplasm. R304892D8 (EC 3.1.3.-, 3.1.3.104), no gene assigned. Rhea 25197, 25198; KEGG R07280; MetaNetX MNXR96145.
- 2-hydroxy-3-oxobutyl phosphate + 5-amino-6-(D-ribitylamino)uracil => H(+) + 6,7-dimethyl-8-(1-D-ribityl)lumazine + 2 H2O + phosphate in the cytoplasm. R8AFA63BD (EC 2.5.1.78, 2.5.1.9), encoded by RISA_ECOLI. KEGG R04457; MetaNetX MNXR97501.
- H(+) + 2 6,7-dimethyl-8-(1-D-ribityl)lumazine => riboflavin + 5-amino-6-(D-ribitylamino)uracil in the cytoplasm. RAFD42FFA (EC 2.5.1.9), encoded by RISB_ECOLI. Rhea 20772, 20773; KEGG R00066; MetaNetX MNXR103430.
- D-ribulose 5-phosphate => H(+) + 2-hydroxy-3-oxobutyl phosphate + formate in the cytoplasm. R86D6FB41 (EC 4.1.99.12), encoded by RIBB_ECOLI. KEGG R07281; MetaNetX MNXR97178.
- H(+) + FMN + ATP => diphosphate + FAD in the cytoplasm. RBB942DF5 (EC 2.7.7.2), encoded by RIBF_ECOLI. Rhea 17237, 17238; KEGG R00161; MetaNetX MNXR95501.

Subsystem: metacyc:flavin biosynthesis II (archaea)